Pathway: Glutathione metabolism - Coxiella endosymbiont of Amblyomma americanum
KEGG pathway cea00480
Organism: Coxiella endosymbiont of Amblyomma americanum (Prokaryotes > Bacteria > other Gammaproteobacteria > Coxiella)
The steps and any description are KEGG's general ones. This genome's genes are matched to them by orthology.
Class: Metabolism > Metabolism of other amino acids

Reactions
  Cys-Gly => Glycine + L-Cysteine. Cys-Gly + H2O <=> L-Cysteine + Glycine (R00899, EC 3.4.11.2). Catalysed by aminopeptidase N: pepN (Z664_01900).
  R-S-Cysteinylglycine => S-Substituted L-cysteine + Glycine. R-S-Cysteinylglycine + H2O <=> S-Substituted L-cysteine + Glycine (R04951, EC 3.4.11.2). Catalysed by aminopeptidase N: pepN.
  NADP+ => NADPH. Isocitrate + NADP+ <=> 2-Oxoglutarate + CO2 + NADPH + H+ (R00267, EC 1.1.1.42). Catalysed by isocitrate dehydrogenase: Z664_02745.
  L-Ornithine => Putrescine. L-Ornithine <=> Putrescine + CO2 (R00670, EC 4.1.1.17). Catalysed by ornithine decarboxylase: Z664_01050.
